Transport in an organism or community that the file does not name
Subsystem of model.sbml (mishakula-group/BioEMMA_article), a genome-scale metabolic model of an organism or community that the file does not name. It holds 41 reactions and 1 gene.
The model file names no subsystems; reactions are grouped by the subsystem or pathway that their identifiers have in BiGG, VMH, KEGG or MetaCyc, so a group may be only a fragment of its pathway.

reaction | equation | compartment | EC | gene rule | PMID
rxn05159_c: Choline Transport Via Abc System | H2O [extracellular] + ATP [cytosol] + Choline [extracellular] => ADP [cytosol] + Phosphate [cytosol] + H+ [cytosol] + Choline [cytosol] | several | - | - | -
rxn12380_c: transport of choline [extraorganism-cytosol](secondary symport) | H+ [extracellular] + Choline [extracellular] <=> H+ [cytosol] + Choline [cytosol] | several | - | - | -
rxn05166_c: Rxnbwi-115367.Ce | H2O [extracellular] + ATP [cytosol] + Co2+ [extracellular] <=> ADP [cytosol] + Phosphate [cytosol] + H+ [cytosol] + Co2+ [cytosol] | several | - | - | -
rxn05179_c: Nonpolar-Amino-Acid-Transporting Atpase | H2O [extracellular] + ATP [cytosol] + L-Isoleucine [extracellular] => ADP [cytosol] + Phosphate [cytosol] + H+ [cytosol] + L-Isoleucine [cytosol] | several | 3.6.3.22 | - | -
rxn05205_c: Transport Of Deoxycytidine, Extracellular | H+ [extracellular] + Deoxycytidine [extracellular] <=> H+ [cytosol] + Deoxycytidine [cytosol] | several | - | - | -
rxn05222_c: tryptophan uptake | L-Tryptophan [extracellular] <=> L-Tryptophan [cytosol] | several | - | - | -
rxn05224_c: Riboflavin permease | Riboflavin [extracellular] <=> Riboflavin [cytosol] | several | - | - | -
rxn05245_c: Trans-Rxnbwi-115362.Ce.Maizeexp.Val_Val | L-Valine [extracellular] <=> L-Valine [cytosol] | several | - | - | -
rxn05255_c: Folate Transport Via Proton Simport | H+ [extracellular] + Folate [extracellular] <=> H+ [cytosol] + Folate [cytosol] | several | - | - | -
rxn05301_c: Trans-Rxnbwi-115637.Ce.Maizeexp.Tyr_Tyr | H+ [extracellular] + L-Tyrosine [extracellular] <=> H+ [cytosol] + L-Tyrosine [cytosol] | several | 2.A.3.1.- | - | -
rxn05305_c: L-Lysine Transport Out Via Proton Antiport Reversible | L-Lysine [extracellular] + H+ [extracellular] <=> L-Lysine [cytosol] + H+ [cytosol] | several | - | - | -
rxn05308_c: Pantothenate Reversible Transport Via Proton Symport | H+ [extracellular] + PAN [extracellular] <=> H+ [cytosol] + PAN [cytosol] | several | - | - | -
rxn05508_c: Trans-Rxnbwi-115637.Ce.Maizeexp.Asn_Asn | H+ [extracellular] + L-Asparagine [extracellular] <=> H+ [cytosol] + L-Asparagine [cytosol] | several | - | - | -
rxn05514_c: calcium transport in/out via proton antiporter | Ca2+ [extracellular] + H+ [extracellular] <=> Ca2+ [cytosol] + H+ [cytosol] | several | 2.A.19.-.- | - | -
rxn05674_c: L-Citrulline transport in via proton symport | H+ [extracellular] + Citrulline [extracellular] <=> H+ [cytosol] + Citrulline [cytosol] | several | - | - | -
rxn08069_c: adenosine transport via diffusion (extracellular to periplasm) | Adenosine [extracellular] <=> Adenosine [cytosol] | several | - | - | -
rxn08233_c: Chloride/Proton Antiport | H+ [extracellular] + 2 Cl- [extracellular] <=> H+ [cytosol] + 2 Cl- [cytosol] | several | - | - | -
rxn08924_c: Mg2+-Importing Atpase | H2O [extracellular] + ATP [cytosol] + Mg [extracellular] => ADP [cytosol] + Phosphate [cytosol] + H+ [cytosol] + Mg [cytosol] | several | 3.6.3.2, 7.2.2.m | - | -
rxn08947_c: manganese transport in via permease (no H+) | Mn2+ [extracellular] <=> Mn2+ [cytosol] | several | - | - | -
rxn08999_c: nitrite transport via diffusion (extracellular to periplasm) | Nitrite [extracellular] <=> Nitrite [cytosol] | several | - | - | -
rxn09300_c: Thiamine transport via diffusion (extracellular to periplasm) | Thiamin [extracellular] <=> Thiamin [cytosol] | several | - | - | -
rxn09306_c: L-threonine  via sodium symport (periplasm) | L-Threonine [extracellular] + Na+ [extracellular] <=> L-Threonine [cytosol] + Na+ [cytosol] | several | - | - | -
rxn10155_c: L-asparate transport via proton symport (3 H) | L-Aspartate [extracellular] + 3 H+ [extracellular] <=> L-Aspartate [cytosol] + 3 H+ [cytosol] | several | - | - | -
rxn13097_c: Vitamin B6 Transport (Plasma Membrane) | Pyridoxol [extracellular] <=> Pyridoxol [cytosol] | several | - | - | -
rxn13734_c: Nitrite Reductase | H+ [extracellular] + Nitrite [extracellular] + 3 methymenaquinol 7 [extracellular] <=> 2 H2O [cytosol] + NH3 [cytosol] + 3 methylmenaquinone 7 [cytosol] | several | 1.7.2.2 | - | -
rxn13752_c: Tetrathionate Reductase | Tetrathionate [extracellular] + methymenaquinol 7 [extracellular] <=> 2 H2S2O3 [cytosol] + methylmenaquinone 7 [cytosol] | several | - | eco:b2518 | - Closed in the default model.
rxn27379_c: sodium independent glutamine/arginine exchange | L-Arginine [extracellular] + L-Glutamine [extracellular] <=> L-Arginine [cytosol] + L-Glutamine [cytosol] | several | - | - | -
rxn29122_c: TRANS-RXN0-240.cp | BIOT [extracellular] <=> BIOT [cytosol] | several | - | - | -
rxn30509_c: Oxaloacetate Decarboxylase (na pump) | Oxaloacetate [extracellular] + H+ [extracellular] + 2 Na+ [extracellular] <=> CO2 [cytosol] + Pyruvate [cytosol] + 2 Na+ [cytosol] | several | - | - | -
rxn31584_c: Light_rxn_1 | 2 NADPH [cytosol] + O2 [cytosol] + 14 H+ [cytosol] => 2 H2O [extracellular] + 2 NADP [cytosol] + 12 H+ [extracellular] | several | - | - | -
rxn31585_c: Light_rxn_2 | 3 ADP [cytosol] + 3 Phosphate [extracellular] + 14 H+ [extracellular] <=> 3 H2O [cytosol] + 3 ATP [cytosol] + 11 H+ [cytosol] | several | - | - | -
rxn32502_c: - | L-Glutamate [extracellular] + L-Proline [extracellular] <=> L-Glutamate [cytosol] + L-Proline [cytosol] | several | - | - | -
rxn34088_c: JM_Cre_733 | Oxaloacetate [extracellular] + H+ [extracellular] + Citrate [extracellular] <=> Oxaloacetate [cytosol] + H+ [cytosol] + Citrate [cytosol] | several | - | - | -
rxn40745_c: Cotransport of L-phenylalanine and H+ | 2 L-Phenylalanine [extracellular] + 2 H+ [extracellular] <=> 2 L-Phenylalanine [cytosol] + 2 H+ [cytosol] | several | - | - | -
rxn42058_c: Cotransport of L-glycine and H+ | 2 Glycine [extracellular] + 2 H+ [extracellular] <=> 2 Glycine [cytosol] + 2 H+ [cytosol] | several | - | - | -
rxn42988_c: Cotransport of L-serine and H+ | 2 L-Serine [extracellular] + 2 H+ [extracellular] <=> 2 L-Serine [cytosol] + 2 H+ [cytosol] | several | - | - | -
rxn44825_c: Cotransport of L-histidine and H+ | 2 H+ [extracellular] + 2 L-Histidine [extracellular] <=> 2 H+ [cytosol] + 2 L-Histidine [cytosol] | several | - | - | -
rxn46214_c: Cotransport of L-leucine and H+ | 2 H+ [extracellular] + 2 L-Leucine [extracellular] <=> 2 H+ [cytosol] + 2 L-Leucine [cytosol] | several | - | - | -
rxn47074_c: Cotransport of L-cysteine and H+ | 2 H+ [extracellular] + 2 L-Cysteine [extracellular] <=> 2 H+ [cytosol] + 2 L-Cysteine [cytosol] | several | - | - | -
rxn47471_c: Cotransport of L-methionine and H+ | 2 L-Methionine [extracellular] + 2 H+ [extracellular] <=> 2 L-Methionine [cytosol] + 2 H+ [cytosol] | several | - | - | -
rxn47859_c: Cotransport of L-alanine and H+ | 2 L-Alanine [extracellular] + 2 H+ [extracellular] <=> 2 L-Alanine [cytosol] + 2 H+ [cytosol] | several | - | - | -